3-methylbutanol biosynthesis (engineered) in an organism or community that the file does not name
Subsystem of GCA_014931415.1 (dienerlab/2026_strain_course), a genome-scale metabolic model of an organism or community that the file does not name. It holds 8 reactions and 4 genes.

1. (2R,3S)-3-methylmalate:NAD+ oxidoreductase (rxn00735_c0), EC 1.1.1.85
   NAD + D-erythro-3-Methylmalate → CO2 + NADH + 2-Oxobutyrate  (cytosol)
   Genes: CP063121_1_865

2. acetyl-CoA:3-methyl-2-oxobutanoate C-acetyltransferase (thioester-hydrolysing, carboxymethyl-forming) (rxn00902_c0), EC 2.3.3.13
   H2O + Acetyl-CoA + 3-Methyl-2-oxobutanoate → H+ + CoA + 2-Isopropylmalate  (cytosol)
   Genes: CP063121_1_866

3. 2-Isopropylmalate hydro-lyase (rxn02789_c0), EC 4.2.1.33
   2-Isopropylmalate ⇌ H2O + 2-Isopropylmaleate  (cytosol)
   Genes: CP063121_1_862 and CP063121_1_863

4. 3-Isopropylmalate hydro-lyase (rxn02811_c0), EC 4.2.1.33
   3-Isopropylmalate ⇌ H2O + 2-Isopropylmaleate  (cytosol)
   Genes: CP063121_1_862 and CP063121_1_863

5. 3-isopropylmalate dehydratase (rxn12193_c0), EC 4.2.1.33
   2-Isopropylmalate ⇌ 3-Isopropylmalate  (cytosol)
   Genes: CP063121_1_862 and CP063121_1_863

6. 3-Isopropylmalate:NAD+ oxidoreductase (rxn03062_c0), EC 1.1.1.85
   NAD + 3-Isopropylmalate ⇌ H+ + NADH + 2-isopropyl-3-oxosuccinate  (cytosol)
   Genes: CP063121_1_865

7. 2-Oxo-4-methyl-3-carboxypentanoate decarboxylation (rxn01208_c0), EC 1.1.1.85
   H+ + 2-isopropyl-3-oxosuccinate → CO2 + 4MOP  (cytosol)

8. 3-isopropylmalate dehydrogenase (rxn11245_c0), EC 1.1.1.85
   NAD + 3-Isopropylmalate → CO2 + NADH + 4MOP  (cytosol)
   Genes: CP063121_1_865

Genes: CP063121_1_865, CP063121_1_866, CP063121_1_862, CP063121_1_863